Microbial metabolism in diverse environments - Auritidibacter ignavus (part 1 of 2)
KEGG pathway aig01120
Organism: Auritidibacter ignavus (Prokaryotes > Bacteria > Actinomycetota > Auritidibacter)
Derived from the reference map by orthology, which does not show that the pathway is active here.
Only part of this genome's gene assignments is listed here.
Class: Pathway map

Pentose phosphate pathway (Pentose phosphate cycle) (module M00004, complete in this genome)
1. beta-D-Glucose 6-phosphate <=> D-Glucono-1,5-lactone 6-phosphate. beta-D-Glucose 6-phosphate + NADP+ <=> D-Glucono-1,5-lactone 6-phosphate + NADPH + H+ (R02736, EC 1.1.1.363, 1.1.1.49). Catalysed by glucose-6-phosphate 1-dehydrogenase: zwf (QDX25_02635). Alternatively: beta-D-Glucose 6-phosphate + NAD+ <=> D-Glucono-1,5-lactone 6-phosphate + NADH + H+ (R10907, EC 1.1.1.363). Catalysed by glucose-6-phosphate 1-dehydrogenase: zwf.
2. D-Glucono-1,5-lactone 6-phosphate <=> 6-Phospho-D-gluconate. D-Glucono-1,5-lactone 6-phosphate + H2O <=> 6-Phospho-D-gluconate (R02035, EC 3.1.1.31). Catalysed by 6-phosphogluconolactonase: pgl (QDX25_02625).
3. 6-Phospho-D-gluconate <=> D-Ribulose 5-phosphate. 6-Phospho-D-gluconate + NADP+ <=> D-Ribulose 5-phosphate + CO2 + NADPH + H+ (R01528, EC 1.1.1.44). Catalysed by 6-phosphogluconate dehydrogenase: gndA (QDX25_01600). Alternatively: 6-Phospho-D-gluconate + NAD+ <=> D-Ribulose 5-phosphate + CO2 + NADH + H+ (R10221, EC 1.1.1.343). Catalysed by 6-phosphogluconate dehydrogenase: gndA.
4. D-Ribulose 5-phosphate <=> D-Xylulose 5-phosphate (R01529, EC 5.1.3.1). Catalysed by ribulose-phosphate 3-epimerase: rpe (QDX25_02385).
5. From the product of step 3: D-Ribulose 5-phosphate <=> D-Ribose 5-phosphate. D-Ribose 5-phosphate <=> D-Ribulose 5-phosphate (R01056, EC 5.3.1.6). Catalysed by ribose 5-phosphate isomerase B: QDX25_01765.
6. D-Ribose 5-phosphate + D-Xylulose 5-phosphate <=> Sedoheptulose 7-phosphate + D-Glyceraldehyde 3-phosphate. Sedoheptulose 7-phosphate + D-Glyceraldehyde 3-phosphate <=> D-Ribose 5-phosphate + D-Xylulose 5-phosphate (R01641, EC 2.2.1.1). Catalysed by transketolase: tkt (QDX25_02650).
7. Sedoheptulose 7-phosphate + D-Glyceraldehyde 3-phosphate <=> D-Erythrose 4-phosphate + D-Fructose 6-phosphate (R08575, EC 2.2.1.2). Catalysed by transaldolase: tal (QDX25_02645).
8. D-Erythrose 4-phosphate + D-Xylulose 5-phosphate <=> D-Fructose 6-phosphate + D-Glyceraldehyde 3-phosphate. D-Fructose 6-phosphate + D-Glyceraldehyde 3-phosphate <=> D-Erythrose 4-phosphate + D-Xylulose 5-phosphate (R01067, EC 2.2.1.1). Catalysed by transketolase: tkt.
9. D-Fructose 6-phosphate <=> alpha-D-Glucose 6-phosphate. alpha-D-Glucose 6-phosphate <=> D-Fructose 6-phosphate (R13199, EC 5.3.1.9). Catalysed by glucose-6-phosphate isomerase: QDX25_02640.
10. alpha-D-Glucose 6-phosphate <=> beta-D-Glucose 6-phosphate (R02739, EC 5.3.1.9). Catalysed by glucose-6-phosphate isomerase: QDX25_02640.

Ectoine biosynthesis, aspartate => ectoine (module M00033, complete in this genome)
1. L-Aspartate <=> 4-Phospho-L-aspartate. ATP + L-Aspartate <=> ADP + 4-Phospho-L-aspartate (R00480, EC 2.7.2.4). Catalysed by aspartate kinase: QDX25_07690.
2. 4-Phospho-L-aspartate <=> L-Aspartate 4-semialdehyde. L-Aspartate 4-semialdehyde + Orthophosphate + NADP+ <=> 4-Phospho-L-aspartate + NADPH + H+ (R02291, EC 1.2.1.11). Catalysed by aspartate-semialdehyde dehydrogenase: asd (QDX25_12130).
3. L-Aspartate 4-semialdehyde <=> L-2,4-Diaminobutanoate. L-Glutamate + L-Aspartate 4-semialdehyde <=> 2-Oxoglutarate + L-2,4-Diaminobutanoate (R06977, EC 2.6.1.76). Catalysed by diaminobutyrate-2-oxoglutarate transaminase: ectB (QDX25_11065).
4. L-2,4-Diaminobutanoate <=> N(gamma)-Acetyldiaminobutyrate. L-2,4-Diaminobutanoate + Acetyl-CoA <=> N(gamma)-Acetyldiaminobutyrate + CoA (R06978, EC 2.3.1.178). Catalysed by L-2,4-diaminobutyric acid acetyltransferase: ectA (QDX25_11060).
5. N(gamma)-Acetyldiaminobutyrate <=> Ectoine. N(gamma)-Acetyldiaminobutyrate <=> H2O + Ectoine (R06979, EC 4.2.1.108). Catalysed by L-ectoine synthase: QDX25_04710, QDX25_09300, QDX25_11070.

Methylcitrate cycle (module M00982, complete in this genome)
1. Oxaloacetate + Propanoyl-CoA <=> 2-Methylcitrate. Reaction R00931.
2. 2-Methylcitrate <=> 2-Methyl-trans-aconitate. Reaction R11263.
3. 2-Methyl-trans-aconitate <=> (Z)-But-2-ene-1,2,3-tricarboxylate. Reaction R11264.
* Alternative to steps 2-3: 2-Methylcitrate <=> (Z)-But-2-ene-1,2,3-tricarboxylate. 2-Methylcitrate <=> (Z)-But-2-ene-1,2,3-tricarboxylate + H2O (R04424, EC 4.2.1.79). Catalysed by 2-methylcitrate dehydratase: QDX25_07390, QDX25_10510.
4. (Z)-But-2-ene-1,2,3-tricarboxylate <=> (2S,3R)-3-Hydroxybutane-1,2,3-tricarboxylate. (2S,3R)-3-Hydroxybutane-1,2,3-tricarboxylate <=> (Z)-But-2-ene-1,2,3-tricarboxylate + H2O (R04425, EC 4.2.1.99). Catalysed by aconitate hydratase A / 2-methylisocitrate dehydratase: acnA (QDX25_03865).
5. (2S,3R)-3-Hydroxybutane-1,2,3-tricarboxylate <=> Succinate. (2S,3R)-3-Hydroxybutane-1,2,3-tricarboxylate <=> Pyruvate + Succinate (R00409, EC 4.1.3.30). Catalysed by isocitrate/methylisocitrate lyase: aceA (QDX25_07585); methylisocitrate lyase: prpB (QDX25_07385).
6. Succinate <=> Fumarate. Quinone + Succinate <=> Hydroquinone + Fumarate (R02164, EC 1.3.5.1). Catalysed by succinate dehydrogenase flavoprotein subunit: sdhA (QDX25_06335); succinate dehydrogenase iron-sulfur subunit: QDX25_06340; succinate dehydrogenase cytochrome b subunit: sdhC (QDX25_06325).
7. Fumarate <=> (S)-Malate. (S)-Malate <=> Fumarate + H2O (R01082, EC 4.2.1.2). Catalysed by fumarate hydratase, class II: QDX25_06170.
8. (S)-Malate <=> Oxaloacetate. (S)-Malate + Quinone <=> Oxaloacetate + Hydroquinone (R00361, EC 1.1.5.4). Catalysed by malate dehydrogenase (quinone): QDX25_01125.

Phosphate acetyltransferase-acetate kinase pathway, acetyl-CoA => acetate (module M00579, complete in this genome)
1. Acetyl-CoA <=> Acetyl phosphate. Acetyl-CoA + Orthophosphate <=> CoA + Acetyl phosphate (R00230, EC 2.3.1.8). Catalysed by phosphate acetyltransferase: pta (QDX25_08355).
2. Acetyl phosphate <=> Acetate. ATP + Acetate <=> ADP + Acetyl phosphate (R00315, EC 2.7.2.1). Catalysed by acetate kinase: QDX25_08360.

Reductive pentose phosphate cycle (Calvin cycle) (module M00165, partly present)
1. CO2 + D-Ribulose 1,5-bisphosphate <=> 3-Phospho-D-glycerate. Reaction R00024.
2. 3-Phospho-D-glycerate <=> 3-Phospho-D-glyceroyl phosphate. ATP + 3-Phospho-D-glycerate <=> ADP + 3-Phospho-D-glyceroyl phosphate (R01512, EC 2.7.2.3). Catalysed by phosphoglycerate kinase: QDX25_02610.
3. 3-Phospho-D-glyceroyl phosphate <=> D-Glyceraldehyde 3-phosphate. D-Glyceraldehyde 3-phosphate + Orthophosphate + NAD+ <=> 3-Phospho-D-glyceroyl phosphate + NADH + H+ (R01061, EC 1.2.1.12). Catalysed by glyceraldehyde 3-phosphate dehydrogenase (phosphorylating): QDX25_01650, gap (QDX25_02605).
4. D-Glyceraldehyde 3-phosphate <=> Glycerone phosphate (R01015, EC 5.3.1.1). Catalysed by triosephosphate isomerase (TIM): tpiA (QDX25_02615).
5. D-Glyceraldehyde 3-phosphate + Glycerone phosphate <=> D-Fructose 1,6-bisphosphate. D-Fructose 1,6-bisphosphate <=> Glycerone phosphate + D-Glyceraldehyde 3-phosphate (R01068, EC 4.1.2.13). Catalysed by fructose-bisphosphate aldolase, class II: fbaA (QDX25_08110).
6. D-Fructose 1,6-bisphosphate <=> D-Fructose 6-phosphate. D-Fructose 1,6-bisphosphate + H2O <=> D-Fructose 6-phosphate + Orthophosphate (R00762, EC 3.1.3.11). Catalysed by fructose-1,6-bisphosphatase II: glpX (QDX25_06155).
7. D-Fructose 6-phosphate + D-Glyceraldehyde 3-phosphate <=> D-Erythrose 4-phosphate + D-Xylulose 5-phosphate. Reaction R01067 (tkt), as in step 8 of module M00004.
8. D-Erythrose 4-phosphate + Glycerone phosphate <=> Sedoheptulose 1,7-bisphosphate. Sedoheptulose 1,7-bisphosphate <=> Glycerone phosphate + D-Erythrose 4-phosphate (R01829, EC 4.1.2.13). Catalysed by fructose-bisphosphate aldolase, class II: fbaA.
9. From the product of step 7: D-Erythrose 4-phosphate + D-Fructose 6-phosphate <=> Sedoheptulose 7-phosphate + D-Glyceraldehyde 3-phosphate. Reaction R08575 (tal), as in step 7 of module M00004.
10. From the product of step 8: Sedoheptulose 1,7-bisphosphate <=> Sedoheptulose 7-phosphate. Reaction R01845.
11. Sedoheptulose 7-phosphate + D-Glyceraldehyde 3-phosphate <=> D-Ribose 5-phosphate + D-Xylulose 5-phosphate. Reaction R01641 (tkt), as in step 6 of module M00004.
12. D-Ribose 5-phosphate <=> D-Ribulose 5-phosphate. Reaction R01056 (QDX25_01765), as in step 5 of module M00004.
13. From the product of step 11: D-Xylulose 5-phosphate <=> D-Ribulose 5-phosphate. Reaction R01529 (rpe), as in step 4 of module M00004.
14. D-Ribulose 5-phosphate <=> D-Ribulose 1,5-bisphosphate. Reaction R01523.

Reductive citrate cycle (Arnon-Buchanan cycle) (module M00173, partly present)
1. Acetyl-CoA <=> Pyruvate. Reaction R01196 or R10866.
2. Pyruvate <=> Phosphoenolpyruvate. ATP + Pyruvate + H2O <=> AMP + Phosphoenolpyruvate + Orthophosphate (R00199, EC 2.7.9.2). Catalysed by pyruvate, water dikinase: QDX25_05800.
3. Phosphoenolpyruvate <=> Oxaloacetate. Reaction R00345.
* Alternative to steps 2-3: Pyruvate <=> Oxaloacetate. ATP + Pyruvate + HCO3- <=> ADP + Orthophosphate + Oxaloacetate (R00344, EC 6.4.1.1). Catalysed by pyruvate carboxylase: QDX25_04230.
4. Oxaloacetate <=> (S)-Malate. Reaction R00342.
5. (S)-Malate <=> Fumarate. Reaction R01082 (QDX25_06170), as in step 7 of module M00982.
6. Fumarate <=> Succinate. Reaction R02164 (sdhA, QDX25_06340, sdhC), as in step 6 of module M00982.
7. Succinate <=> Succinyl-CoA. ATP + Succinate + CoA <=> ADP + Orthophosphate + Succinyl-CoA (R00405, EC 6.2.1.5). Catalysed by succinyl-CoA synthetase alpha subunit: sucD (QDX25_06745); succinyl-CoA synthetase beta subunit: sucC (QDX25_06750).
8. Succinyl-CoA <=> 2-Oxoglutarate. Reaction R01197.
9. 2-Oxoglutarate <=> Isocitrate. Isocitrate + NADP+ <=> 2-Oxoglutarate + CO2 + NADPH + H+ (R00267, EC 1.1.1.42). Catalysed by isocitrate dehydrogenase: QDX25_06665.
10. Isocitrate <=> cis-Aconitate. Isocitrate <=> cis-Aconitate + H2O (R01900, EC 4.2.1.3). Catalysed by aconitate hydratase: acnA, QDX25_10030.
11. cis-Aconitate <=> Citrate. Citrate <=> cis-Aconitate + H2O (R01325, EC 4.2.1.3). Catalysed by aconitate hydratase: acnA, QDX25_10030.
12. Citrate <=> (3S)-Citryl-CoA. Reaction R01322.
13. (3S)-Citryl-CoA <=> Oxaloacetate + Acetyl-CoA. Reaction R00354.

Phenylacetate degradation, phenylaxetate => acetyl-CoA/succinyl-CoA (module M00878, partly present)
1. Phenylacetic acid <=> Phenylacetyl-CoA. ATP + Phenylacetic acid + CoA <=> AMP + Diphosphate + Phenylacetyl-CoA (R02539, EC 6.2.1.30). Catalysed by phenylacetate-CoA ligase: paaF (QDX25_03500).
2. Phenylacetyl-CoA <=> 2-(1,2-Epoxy-1,2-dihydrophenyl)acetyl-CoA. Phenylacetyl-CoA + Oxygen + NADPH + H+ <=> 2-(1,2-Epoxy-1,2-dihydrophenyl)acetyl-CoA + H2O + NADP+ (R09838, EC 1.14.13.149). Catalysed by ring-1,2-phenylacetyl-CoA epoxidase subunit PaaA: paaA (QDX25_03490); ring-1,2-phenylacetyl-CoA epoxidase subunit PaaB: paaB (QDX25_03485); ring-1,2-phenylacetyl-CoA epoxidase subunit PaaC: paaC (QDX25_03480); ring-1,2-phenylacetyl-CoA epoxidase subunit PaaD: paaJ (QDX25_03475); ring-1,2-phenylacetyl-CoA epoxidase subunit PaaE: paaK (QDX25_03470).
3. 2-(1,2-Epoxy-1,2-dihydrophenyl)acetyl-CoA <=> 2-Oxepin-2(3H)-ylideneacetyl-CoA (R09837, EC 5.3.3.18). Catalysed by 2-(1,2-epoxy-1,2-dihydrophenyl)acetyl-CoA isomerase: QDX25_08790.
4. 2-Oxepin-2(3H)-ylideneacetyl-CoA <=> 3-Oxo-5,6-dehydrosuberyl-CoA semialdehyde. 2-Oxepin-2(3H)-ylideneacetyl-CoA + H2O <=> 3-Oxo-5,6-dehydrosuberyl-CoA semialdehyde (R09836, EC 3.3.2.12). Catalysed by oxepin-CoA hydrolase / 3-oxo-5,6-dehydrosuberyl-CoA semialdehyde dehydrogenase: paaZ (QDX25_03510).
5. 3-Oxo-5,6-dehydrosuberyl-CoA semialdehyde <=> 3-Oxo-5,6-dehydrosuberyl-CoA. 3-Oxo-5,6-dehydrosuberyl-CoA semialdehyde + NADP+ + H2O <=> 3-Oxo-5,6-dehydrosuberyl-CoA + NADPH + H+ (R09820, EC 1.2.1.91). Catalysed by oxepin-CoA hydrolase / 3-oxo-5,6-dehydrosuberyl-CoA semialdehyde dehydrogenase: paaZ.
6. 3-Oxo-5,6-dehydrosuberyl-CoA <=> 5-Carboxy-2-pentenoyl-CoA. 3-Oxo-5,6-dehydrosuberyl-CoA + CoA <=> 5-Carboxy-2-pentenoyl-CoA + Acetyl-CoA (R09839, EC 2.3.1.223). Catalysed by 2-(1,2-epoxy-1,2-dihydrophenyl)acetyl-CoA isomerase: QDX25_08790.
7. 5-Carboxy-2-pentenoyl-CoA <=> (3S)-3-Hydroxyadipyl-CoA. 5-Carboxy-2-pentenoyl-CoA + H2O <=> (3S)-3-Hydroxyadipyl-CoA (R06942, EC 4.2.1.17). Catalysed by enoyl-CoA hydratase: QDX25_05400; 3-hydroxyacyl-CoA dehydrogenase / enoyl-CoA hydratase / 3-hydroxybutyryl-CoA epimerase: QDX25_08260.
8. (3S)-3-Hydroxyadipyl-CoA <=> 3-Oxoadipyl-CoA. (3S)-3-Hydroxyadipyl-CoA + NAD+ <=> 3-Oxoadipyl-CoA + NADH + H+ (R06941, EC 1.1.1.157, 1.1.1.35). Catalysed by 3-hydroxybutyryl-CoA dehydrogenase: QDX25_03400, QDX25_09755, QDX25_10125; 3-hydroxyacyl-CoA dehydrogenase / enoyl-CoA hydratase / 3-hydroxybutyryl-CoA epimerase: QDX25_08260.
9. 3-Oxoadipyl-CoA <=> Succinyl-CoA. Reaction R00829.

Lysine degradation, bacteria, L-lysine => glutarate => succinate/acetyl-CoA (module M00957, partly present)
1. L-Lysine <=> 5-Aminopentanamide. L-Lysine + Oxygen <=> 5-Aminopentanamide + CO2 + H2O (R00449, EC 1.13.12.2). Catalysed by lysine 2-monooxygenase: QDX25_08920, QDX25_10500.
2. 5-Aminopentanamide <=> 5-Aminopentanoate. 5-Aminopentanamide + H2O <=> 5-Aminopentanoate + Ammonia (R02273, EC 3.5.1.30). Catalysed by 5-aminopentanamidase: QDX25_10505.
3. 5-Aminopentanoate <=> 5-Oxopentanoate. 5-Aminopentanoate + 2-Oxoglutarate <=> 5-Oxopentanoate + L-Glutamate (R02274, EC 2.6.1.48). Catalysed by 4-aminobutyrate aminotransferase / (S)-3-amino-2-methylpropionate transaminase / 5-aminovalerate transaminase: gabT (QDX25_08555).
4. 5-Oxopentanoate <=> Glutarate. 5-Oxopentanoate + NAD+ + H2O <=> Glutarate + NADH + H+ (R02401, EC 1.2.1.20). Catalysed by succinate-semialdehyde dehydrogenase / glutarate-semialdehyde dehydrogenase: QDX25_07615, QDX25_07900.
5. Glutarate + 2-Oxoglutarate <=> (S)-2-Hydroxyglutarate + Succinate. Reaction R12216.
6. (S)-2-Hydroxyglutarate <=> 2-Oxoglutarate. Reaction R12217.
7. From the product of step 4: Glutarate <=> Glutaryl-CoA. Reaction R13035.
8. Glutaryl-CoA <=> Crotonoyl-CoA. Glutaryl-CoA + Electron-transferring flavoprotein <=> Crotonoyl-CoA + Reduced electron-transferring flavoprotein + CO2 (R02488, EC 1.3.8.6). Catalysed by glutaryl-CoA dehydrogenase: QDX25_05390, QDX25_09750, QDX25_10190, QDX25_10850.
9. Crotonoyl-CoA <=> (S)-3-Hydroxybutanoyl-CoA. (S)-3-Hydroxybutanoyl-CoA <=> Crotonoyl-CoA + H2O (R03026, EC 4.2.1.17). Catalysed by enoyl-CoA hydratase: QDX25_05400; 3-hydroxyacyl-CoA dehydrogenase / enoyl-CoA hydratase / 3-hydroxybutyryl-CoA epimerase: QDX25_08260.
10. (S)-3-Hydroxybutanoyl-CoA <=> Acetoacetyl-CoA. (S)-3-Hydroxybutanoyl-CoA + NAD+ <=> Acetoacetyl-CoA + NADH + H+ (R01975, EC 1.1.1.35). Catalysed by 3-hydroxyacyl-CoA dehydrogenase / enoyl-CoA hydratase / 3-hydroxybutyryl-CoA epimerase: QDX25_08260.
11. Acetoacetyl-CoA <=> Acetyl-CoA. 2 Acetyl-CoA <=> CoA + Acetoacetyl-CoA (R00238, EC 2.3.1.9). Catalysed by acetyl-CoA C-acetyltransferase: QDX25_02830, QDX25_04460, QDX25_08265, QDX25_08785.

Homoprotocatechuate degradation, homoprotocatechuate => 2-oxohept-3-enedioate (module M00533, partly present)
1. 3,4-Dihydroxyphenylacetate <=> 2-Hydroxy-5-carboxymethylmuconate semialdehyde. Reaction R03303.
2. 2-Hydroxy-5-carboxymethylmuconate semialdehyde <=> 5-Carboxymethyl-2-hydroxymuconate. 2-Hydroxy-5-carboxymethylmuconate semialdehyde + NAD+ + H2O <=> 5-Carboxymethyl-2-hydroxymuconate + NADH + H+ (R04418, EC 1.2.1.60). Catalysed by 5-carboxymethyl-2-hydroxymuconic-semialdehyde dehydrogenase: hpaE (QDX25_10310).
3. 5-Carboxymethyl-2-hydroxymuconate <=> 5-Carboxy-2-oxohept-3-enedioate. Reaction R04379.
4. 5-Carboxy-2-oxohept-3-enedioate <=> 2-Hydroxyhepta-2,4-dienedioate. 5-Carboxy-2-oxohept-3-enedioate <=> 2-Hydroxyhepta-2,4-dienedioate + CO2 (R04380, EC 4.1.1.68). Catalysed by 5-oxopent-3-ene-1,2,5-tricarboxylate decarboxylase / 2-hydroxyhepta-2,4-diene-1,7-dioate isomerase: QDX25_10300.
5. 2-Hydroxyhepta-2,4-dienedioate <=> 2-Oxohept-3-enedioate. 2-Oxohept-3-enedioate <=> 2-Hydroxyhepta-2,4-dienedioate (R04134, EC 5.3.3.-). Catalysed by 5-oxopent-3-ene-1,2,5-tricarboxylate decarboxylase / 2-hydroxyhepta-2,4-diene-1,7-dioate isomerase: QDX25_10300.

Further reactions
* Acetyl-CoA <=> Malonyl-CoA. ATP + Acetyl-CoA + HCO3- <=> ADP + Orthophosphate + Malonyl-CoA (R00742, EC 6.4.1.2). Catalysed by acetyl-CoA/propionyl-CoA/long-chain acyl-CoA carboxylase, biotin carboxylase, biotin carboxyl carrier protein: QDX25_05555, QDX25_10935.
* 3-Hydroxypropionyl-CoA <=> Propenoyl-CoA. 3-Hydroxypropionyl-CoA <=> Propenoyl-CoA + H2O (R03045, EC 4.2.1.17). Catalysed by enoyl-CoA hydratase: QDX25_05400; 3-hydroxyacyl-CoA dehydrogenase / enoyl-CoA hydratase / 3-hydroxybutyryl-CoA epimerase: QDX25_08260.
* Propanoyl-CoA <=> (S)-Methylmalonyl-CoA. ATP + Propanoyl-CoA + HCO3- <=> ADP + Orthophosphate + (S)-Methylmalonyl-CoA (R01859, EC 6.4.1.3). Catalysed by acetyl-CoA/propionyl-CoA/long-chain acyl-CoA carboxylase, biotin carboxylase, biotin carboxyl carrier protein: QDX25_05555, QDX25_10935; propionyl-CoA/long-chain acyl-CoA carboxylase carboxyl transferase subunit: QDX25_05540.
* Succinate semialdehyde <=> 4-Hydroxybutanoic acid. 4-Hydroxybutanoic acid + NADP+ <=> Succinate semialdehyde + H+ + NADPH (R09281, EC 1.1.1.-). Catalysed by succinate semialdehyde reductase (NADPH): QDX25_10390.
* Oxaloacetate + Acetyl-CoA <=> Citrate. Citrate + CoA <=> Acetyl-CoA + H2O + Oxaloacetate (R00351, EC 2.3.3.1). Catalysed by citrate synthase: QDX25_00300, QDX25_07380.
* Isocitrate <=> Oxalosuccinate. Isocitrate + NADP+ <=> Oxalosuccinate + NADPH + H+ (R01899, EC 1.1.1.42). Catalysed by isocitrate dehydrogenase: QDX25_06665.
* Oxalosuccinate <=> 2-Oxoglutarate. Oxalosuccinate <=> 2-Oxoglutarate + CO2 (R00268, EC 1.1.1.42). Catalysed by isocitrate dehydrogenase: QDX25_06665.
* 2-Oxoglutarate <=> L-Glutamate. L-Glutamate + NADP+ + H2O <=> 2-Oxoglutarate + Ammonia + NADPH + H+ (R00248, EC 1.4.1.4). Catalysed by glutamate dehydrogenase (NADP+): gdhA (QDX25_06695).
* Glycine <=> L-Serine. 5,10-Methylenetetrahydrofolate + Glycine + H2O <=> Tetrahydrofolate + L-Serine (R00945, EC 2.1.2.1). Catalysed by glycine hydroxymethyltransferase: glyA (QDX25_06590).
* D-Glycerate <=> 2-Phospho-D-glycerate. D-Glycerate + ATP <=> 2-Phospho-D-glycerate + ADP (R08572, EC 2.7.1.165). Catalysed by glycerate 2-kinase: QDX25_11565.
